A KEGG organism pathway
Organism: Acinetobacter baumannii TCDC-AB0715 (Prokaryotes > Bacteria > other Gammaproteobacteria > Acinetobacter)
Genes are placed on KEGG's reference pathway by orthology. The organism may not use every step.

[Reaction sequence 1]
1) Acetyl-CoA + Oxaloacetate <=> Citrate. Citrate + CoA <=> Acetyl-CoA + H2O + Oxaloacetate (R00351, EC 2.3.3.1). Catalysed by citrate synthase: gltA (ABTW07_3183).
2) Citrate <=> Isocitrate. Citrate <=> cis-Aconitate + H2O (R01325, EC 4.2.1.3). Catalysed by aconitate hydratase: acnA (ABTW07_0591); aconitate hydratase 2 / 2-methylisocitrate dehydratase: acnB (ABTW07_2521). Then: Isocitrate <=> cis-Aconitate + H2O (R01900, EC 4.2.1.3). Catalysed by aconitate hydratase: acnA; aconitate hydratase 2 / 2-methylisocitrate dehydratase: acnB. Alternatively: Citrate <=> Isocitrate (R01324, EC 4.2.1.3). Catalysed by aconitate hydratase: acnA; aconitate hydratase 2 / 2-methylisocitrate dehydratase: acnB.
3) Isocitrate => 2-Oxoglutarate. Isocitrate + NADP+ <=> Oxalosuccinate + NADPH + H+ (R01899, EC 1.1.1.42). Catalysed by isocitrate dehydrogenase: ABTW07_2929, ABTW07_2931. Then: Oxalosuccinate <=> 2-Oxoglutarate + CO2 (R00268, EC 1.1.1.42). Catalysed by isocitrate dehydrogenase: ABTW07_2929, ABTW07_2931. Alternatively: Isocitrate + NADP+ <=> 2-Oxoglutarate + CO2 + NADPH + H+ (R00267, EC 1.1.1.42). Catalysed by isocitrate dehydrogenase: ABTW07_2929, ABTW07_2931.
4) 2-Oxoglutarate + Enzyme N6-(lipoyl)lysine => [Dihydrolipoyllysine-residue succinyltransferase] S-succinyldihydrolipoyllysine. 2-Oxoglutarate + Thiamin diphosphate <=> 3-Carboxy-1-hydroxypropyl-ThPP + CO2 (R00621, EC 1.2.4.2). Catalysed by 2-oxoglutarate dehydrogenase E1 component: sucA (ABTW07_3178). Then: 3-Carboxy-1-hydroxypropyl-ThPP + Enzyme N6-(lipoyl)lysine <=> [Dihydrolipoyllysine-residue succinyltransferase] S-succinyldihydrolipoyllysine + Thiamin diphosphate (R03316, EC 1.2.4.2). Catalysed by 2-oxoglutarate dehydrogenase E1 component: sucA. Alternatively: 2-Oxoglutarate + Enzyme N6-(lipoyl)lysine <=> [Dihydrolipoyllysine-residue succinyltransferase] S-succinyldihydrolipoyllysine + CO2 (R01700, EC 1.2.4.2). Catalysed by 2-oxoglutarate dehydrogenase E1 component: sucA.
5) [Dihydrolipoyllysine-residue succinyltransferase] S-succinyldihydrolipoyllysine <=> Succinyl-CoA + Enzyme N6-(dihydrolipoyl)lysine. Succinyl-CoA + Enzyme N6-(dihydrolipoyl)lysine <=> CoA + [Dihydrolipoyllysine-residue succinyltransferase] S-succinyldihydrolipoyllysine (R02570, EC 2.3.1.61). Catalysed by 2-oxoglutarate dehydrogenase E2 component (dihydrolipoamide succinyltransferase): ABTW07_3177.
6) Enzyme N6-(dihydrolipoyl)lysine <=> Enzyme N6-(lipoyl)lysine. Enzyme N6-(dihydrolipoyl)lysine + NAD+ <=> Enzyme N6-(lipoyl)lysine + NADH + H+ (R07618, EC 1.8.1.4). Catalysed by dihydrolipoyl dehydrogenase: ABTW07_3400, ABTW07_1951, ABTW07_3176.
7) Succinyl-CoA <=> Succinate. ATP + Succinate + CoA <=> ADP + Orthophosphate + Succinyl-CoA (R00405, EC 6.2.1.5). Catalysed by succinyl-CoA synthetase alpha subunit: sucD (ABTW07_3174); succinyl-CoA synthetase beta subunit: sucC (ABTW07_3175). Alternatively: Succinyl-CoA + Acetate <=> Acetyl-CoA + Succinate (R10343, EC 2.8.3.18). Catalysed by succinyl-CoA:acetate CoA-transferase: ABTW07_3641.
8) Succinate <=> Fumarate. Quinone + Succinate <=> Hydroquinone + Fumarate (R02164, EC 1.3.5.1). Catalysed by succinate dehydrogenase flavoprotein subunit: sdhA (ABTW07_3180); succinate dehydrogenase iron-sulfur subunit: ABTW07_3179; succinate dehydrogenase cytochrome b subunit: sdhC (ABTW07_3182); succinate dehydrogenase membrane anchor subunit: sdhD (ABTW07_3181).
9) Fumarate <=> (S)-Malate. (S)-Malate <=> Fumarate + H2O (R01082, EC 4.2.1.2). Catalysed by fumarate hydratase, class I: ABTW07_0521; fumarate hydratase, class II: fumC (ABTW07_2317).
10) (S)-Malate => Oxaloacetate. (S)-Malate + NAD+ <=> Oxaloacetate + NADH + H+ (R00342, EC 1.1.1.37). Catalysed by malate dehydrogenase: ABTW07_3437. Alternatively: (S)-Malate + Quinone <=> Oxaloacetate + Hydroquinone (R00361, EC 1.1.5.4). Catalysed by malate dehydrogenase (quinone): mqo (ABTW07_1016).

[Reaction sequence 2]
1) Pyruvate + Thiamin diphosphate => 2-(alpha-Hydroxyethyl)thiamine diphosphate. Pyruvate + Thiamin diphosphate <=> 2-(alpha-Hydroxyethyl)thiamine diphosphate + CO2 (R00014, EC 1.2.4.1). Catalysed by pyruvate dehydrogenase E1 component: aceE (ABTW07_3733).
2) 2-(alpha-Hydroxyethyl)thiamine diphosphate + Enzyme N6-(lipoyl)lysine <=> [Dihydrolipoyllysine-residue acetyltransferase] S-acetyldihydrolipoyllysine + Thiamin diphosphate (R03270, EC 1.2.4.1). Catalysed by pyruvate dehydrogenase E1 component: aceE.
3) [Dihydrolipoyllysine-residue acetyltransferase] S-acetyldihydrolipoyllysine <=> Acetyl-CoA + Enzyme N6-(dihydrolipoyl)lysine. Acetyl-CoA + Enzyme N6-(dihydrolipoyl)lysine <=> CoA + [Dihydrolipoyllysine-residue acetyltransferase] S-acetyldihydrolipoyllysine (R02569, EC 2.3.1.12). Catalysed by pyruvate dehydrogenase E2 component (dihydrolipoyllysine-residue acetyltransferase): ABTW07_1950, aceF (ABTW07_3732).
Alternative to steps 1-3: Pyruvate => Acetyl-CoA. Pyruvate + CoA + NAD+ <=> Acetyl-CoA + CO2 + NADH + H+ (R00209, EC 1.2.1.104). Catalysed by pyruvate dehydrogenase E1 component: aceE; dihydrolipoyl dehydrogenase: ABTW07_3400, ABTW07_1951, ABTW07_3176; pyruvate dehydrogenase E2 component (dihydrolipoyllysine-residue acetyltransferase): ABTW07_1950, aceF.
4) Enzyme N6-(dihydrolipoyl)lysine <=> Enzyme N6-(lipoyl)lysine. Reaction R07618 (ABTW07_3400, ABTW07_1951, ABTW07_3176), as in step 6 of reaction sequence 1.

[Further reactions]
Oxaloacetate => Phosphoenolpyruvate. GTP + Oxaloacetate <=> GDP + Phosphoenolpyruvate + CO2 (R00431, EC 4.1.1.32). Catalysed by phosphoenolpyruvate carboxykinase (GTP): ABTW07_3133.
Oxaloacetate => Phosphoenolpyruvate. ITP + Oxaloacetate <=> IDP + Phosphoenolpyruvate + CO2 (R00726, EC 4.1.1.32). Catalysed by phosphoenolpyruvate carboxykinase (GTP): ABTW07_3133.

[Compounds on the reference map, across all species]
Pyruvate; Acetyl-CoA; 2-Oxoglutarate; Oxaloacetate; Succinate; Thiamin diphosphate; Phosphoenolpyruvate; Succinyl-CoA; Fumarate; (S)-Malate; Citrate; Isocitrate; cis-Aconitate; 2-(alpha-Hydroxyethyl)thiamine diphosphate; Oxalosuccinate; 3-Carboxy-1-hydroxypropyl-ThPP; Enzyme N6-(lipoyl)lysine; Enzyme N6-(dihydrolipoyl)lysine; [Dihydrolipoyllysine-residue succinyltransferase] S-succinyldihydrolipoyllysine; [Dihydrolipoyllysine-residue acetyltransferase] S-acetyldihydrolipoyllysine

Name of this pathway: Citrate cycle (TCA cycle) - Acinetobacter baumannii TCDC-AB0715
KEGG pathway abd00020
Class: Metabolism > Carbohydrate metabolism

The citrate cycle (TCA cycle, Krebs cycle) is an important aerobic pathway for the final steps of the oxidation of carbohydrates and fatty acids. The cycle starts with acetyl-CoA, the activated form of acetate, derived from glycolysis and pyruvate oxidation for carbohydrates and from beta oxidation of fatty acids. The two-carbon acetyl group in acetyl-CoA is transferred to the four-carbon compound of oxaloacetate to form the six-carbon compound of citrate. In a series of reactions two carbons in citrate are oxidized to CO2 and the reaction pathway supplies NADH for use in the oxidative phosphorylation and other metabolic processes. The pathway also supplies important precursor metabolites including 2-oxoglutarate. At the end of the cycle the remaining four-carbon part is transformed back to oxaloacetate. According to the genome sequence data, many organisms seem to lack genes for the full cycle, but contain genes for specific segments.

[Modules complete in this genome]
Citrate cycle, first carbon oxidation, oxaloacetate => 2-oxoglutarate (M00010)
Citrate cycle, second carbon oxidation, 2-oxoglutarate => oxaloacetate (M00011)
Gluconeogenesis, oxaloacetate => fructose-6P (M00003)
Citrate cycle (TCA cycle, Krebs cycle) (M00009)
Pyruvate oxidation, pyruvate => acetyl-CoA (M00307)
Methylcitrate cycle (M00982)

[Related pathways]
Glycolysis / Gluconeogenesis; Ascorbate and aldarate metabolism; Fatty acid biosynthesis; Fatty acid degradation; Oxidative phosphorylation; Arginine biosynthesis; Alanine, aspartate and glutamate metabolism; Valine, leucine and isoleucine degradation; Tyrosine metabolism; D-Amino acid metabolism; Glyoxylate and dicarboxylate metabolism
